Path2Models BMID000000140388: Lipoic acid metabolism
Organism: Bacillus amyloliquefaciens XH7
4 reactions and 3 genes.
The model assigns no subsystems; reactions are grouped by the KEGG pathway of their KEGG reaction, so a group may be only a fragment of its pathway. Arrows are two-way because the pipeline did not curate directions.

1. octanoyl-[acp]:sulfur sulfurtransferase, EC 2.8.1.8
   2 5'-deoxyadenosine + 2 L-methionine zwitterion + Lipoyl-[acp] ⇌ 2 S-adenosyl-L-methionine + 2 a sulfur acceptor + octanoyl-[acyl-carrier protein]  (intracellular)
   Genes: BAXH7_03338

2. protein N6-(octanoyl)lysine:sulfur sulfurtransferase, EC 2.8.1.8
   2 5'-deoxyadenosine + 2 L-methionine zwitterion + a [lipoyl-carrier protein] N6-lipoyl-L-lysine ⇌ 2 S-adenosyl-L-methionine + Protein N6-(octanoyl)lysine + 2 a sulfur acceptor  (intracellular)
   Genes: BAXH7_03338

3. R07771, EC 2.7.7.63
   AMP + a [lipoyl-carrier protein] N6-lipoyl-L-lysine ⇌ lipoyl-AMP(1-) + apoprotein  (intracellular)
   Genes: BAXH7_01008 or BAXH7_02571

4. ATP:lipoate adenylyltransferase, EC 2.7.7.63
   H(+) + lipoate + ATP ⇌ diphosphate(3-) + lipoyl-AMP(1-)  (intracellular)
   Genes: BAXH7_01008 or BAXH7_02571